# Purine metabolism - Psychrobacter sp. PRwf-1
KEGG pathway prw00230
Organism: Psychrobacter sp. PRwf-1 (Prokaryotes > Bacteria > other Gammaproteobacteria > Psychrobacter)
Projected from a reference pathway through KEGG orthologs, so not all of it need apply to this organism.
Class: Metabolism > Nucleotide metabolism

[De novo purine biosynthesis, PRPP + glutamine => IMP (module M00048, complete in this genome)]
1. 5-Phospho-alpha-D-ribose 1-diphosphate + L-Glutamine => 5-Phosphoribosylamine. 5-Phosphoribosylamine + Diphosphate + L-Glutamate <=> L-Glutamine + 5-Phospho-alpha-D-ribose 1-diphosphate + H2O (R01072, EC 2.4.2.14). Catalysed by amidophosphoribosyltransferase: PsycPRwf_0936.
2. 5-Phosphoribosylamine => 5'-Phosphoribosylglycinamide. ATP + 5-Phosphoribosylamine + Glycine <=> ADP + Orthophosphate + 5'-Phosphoribosylglycinamide (R04144, EC 6.3.4.13). Catalysed by phosphoribosylamine---glycine ligase: PsycPRwf_1419.
3. 5'-Phosphoribosylglycinamide => 5'-Phosphoribosyl-N-formylglycinamide. 10-Formyltetrahydrofolate + 5'-Phosphoribosylglycinamide <=> Tetrahydrofolate + 5'-Phosphoribosyl-N-formylglycinamide (R04325, EC 2.1.2.2). Catalysed by phosphoribosylglycinamide formyltransferase 1: PsycPRwf_1441.
4. 5'-Phosphoribosyl-N-formylglycinamide => 2-(Formamido)-N1-(5'-phosphoribosyl)acetamidine. ATP + 5'-Phosphoribosyl-N-formylglycinamide + L-Glutamine + H2O <=> ADP + Orthophosphate + 2-(Formamido)-N1-(5'-phosphoribosyl)acetamidine + L-Glutamate (R04463, EC 6.3.5.3). Catalysed by phosphoribosylformylglycinamidine synthase: PsycPRwf_0545.
5. 2-(Formamido)-N1-(5'-phosphoribosyl)acetamidine => Aminoimidazole ribotide. ATP + 2-(Formamido)-N1-(5'-phosphoribosyl)acetamidine <=> ADP + Orthophosphate + Aminoimidazole ribotide (R04208, EC 6.3.3.1). Catalysed by phosphoribosylformylglycinamidine cyclo-ligase: PsycPRwf_1440.
6. Aminoimidazole ribotide => 5-Carboxyamino-1-(5-phospho-D-ribosyl)imidazole. ATP + Aminoimidazole ribotide + HCO3- <=> ADP + Orthophosphate + 5-Carboxyamino-1-(5-phospho-D-ribosyl)imidazole (R07404, EC 6.3.4.18). Catalysed by 5-(carboxyamino)imidazole ribonucleotide synthase: PsycPRwf_2205.
7. 5-Carboxyamino-1-(5-phospho-D-ribosyl)imidazole <=> 1-(5-Phospho-D-ribosyl)-5-amino-4-imidazolecarboxylate (R07405, EC 5.4.99.18). Catalysed by 5-(carboxyamino)imidazole ribonucleotide mutase: PsycPRwf_2204.
8. 1-(5-Phospho-D-ribosyl)-5-amino-4-imidazolecarboxylate <=> 1-(5'-Phosphoribosyl)-5-amino-4-(N-succinocarboxamide)-imidazole. ATP + 1-(5-Phospho-D-ribosyl)-5-amino-4-imidazolecarboxylate + L-Aspartate <=> ADP + Orthophosphate + 1-(5'-Phosphoribosyl)-5-amino-4-(N-succinocarboxamide)-imidazole (R04591, EC 6.3.2.6). Catalysed by phosphoribosylaminoimidazole-succinocarboxamide synthase: PsycPRwf_2126.
9. 1-(5'-Phosphoribosyl)-5-amino-4-(N-succinocarboxamide)-imidazole <=> 1-(5'-Phosphoribosyl)-5-amino-4-imidazolecarboxamide. 1-(5'-Phosphoribosyl)-5-amino-4-(N-succinocarboxamide)-imidazole <=> Fumarate + 1-(5'-Phosphoribosyl)-5-amino-4-imidazolecarboxamide (R04559, EC 4.3.2.2). Catalysed by adenylosuccinate lyase: PsycPRwf_0960.
10. 1-(5'-Phosphoribosyl)-5-amino-4-imidazolecarboxamide => 1-(5'-Phosphoribosyl)-5-formamido-4-imidazolecarboxamide. 10-Formyltetrahydrofolate + 1-(5'-Phosphoribosyl)-5-amino-4-imidazolecarboxamide <=> Tetrahydrofolate + 1-(5'-Phosphoribosyl)-5-formamido-4-imidazolecarboxamide (R04560, EC 2.1.2.3). Catalysed by phosphoribosylaminoimidazolecarboxamide formyltransferase / IMP cyclohydrolase: PsycPRwf_1624.
11. 1-(5'-Phosphoribosyl)-5-formamido-4-imidazolecarboxamide <=> IMP. IMP + H2O <=> 1-(5'-Phosphoribosyl)-5-formamido-4-imidazolecarboxamide (R01127, EC 3.5.4.10). Catalysed by phosphoribosylaminoimidazolecarboxamide formyltransferase / IMP cyclohydrolase: PsycPRwf_1624.

[Adenine ribonucleotide degradation, AMP => Urate (module M00958, complete in this genome)]
1. AMP => IMP. Reaction R00181. No gene is listed for this step.
2. IMP => Inosine. IMP + H2O <=> Inosine + Orthophosphate (R01126, EC 3.1.3.5). Catalysed by 5'-nucleotidase: PsycPRwf_2135.
3. From the substrate of step 1: AMP => Adenosine. AMP + H2O <=> Adenosine + Orthophosphate (R00183, EC 3.1.3.5). Catalysed by 5'-nucleotidase: PsycPRwf_2135.
4. Adenosine => Inosine. Adenosine + H2O <=> Inosine + Ammonia (R01560, EC 3.5.4.4). Catalysed by purine-nucleoside/S-methyl-5'-thioadenosine phosphorylase / adenosine deaminase: PsycPRwf_1571.
5. Inosine <=> Hypoxanthine. Inosine + Orthophosphate <=> Hypoxanthine + alpha-D-Ribose 1-phosphate (R01863, EC 2.4.2.1). Catalysed by purine-nucleoside/S-methyl-5'-thioadenosine phosphorylase / adenosine deaminase: PsycPRwf_1571; purine/pyrimidine-nucleoside phosphorylase: PsycPRwf_0146, PsycPRwf_0861.
6. Hypoxanthine => Xanthine. Hypoxanthine + NAD+ + H2O <=> Xanthine + NADH + H+ (R01768, EC 1.17.1.4). Catalysed by xanthine dehydrogenase YagR molybdenum-binding subunit: PsycPRwf_1009; xanthine dehydrogenase YagS FAD-binding subunit: PsycPRwf_1008; xanthine dehydrogenase YagT iron-sulfur-binding subunit: PsycPRwf_1007.
7. Xanthine => Urate. Xanthine + NAD+ + H2O <=> Urate + NADH + H+ (R02103, EC 1.17.1.4). Catalysed by xanthine dehydrogenase YagR molybdenum-binding subunit: PsycPRwf_1009; xanthine dehydrogenase YagS FAD-binding subunit: PsycPRwf_1008; xanthine dehydrogenase YagT iron-sulfur-binding subunit: PsycPRwf_1007.

[Guanine ribonucleotide biosynthesis, IMP => GDP,GTP (module M00050, complete in this genome)]
1. IMP => Xanthosine 5'-phosphate. IMP + NAD+ + H2O <=> Xanthosine 5'-phosphate + NADH + H+ (R01130, EC 1.1.1.205). Catalysed by IMP dehydrogenase: PsycPRwf_1261.
2. Xanthosine 5'-phosphate => GMP. ATP + Xanthosine 5'-phosphate + Ammonia <=> AMP + Diphosphate + GMP (R01230, EC 6.3.5.2). Catalysed by GMP synthase (glutamine-hydrolysing): PsycPRwf_0015. Alternatively: ATP + Xanthosine 5'-phosphate + L-Glutamine + H2O <=> AMP + Diphosphate + GMP + L-Glutamate (R01231, EC 6.3.5.2). Catalysed by GMP synthase (glutamine-hydrolysing): PsycPRwf_0015.
3. GMP <=> GDP. ATP + GMP <=> ADP + GDP (R00332, EC 2.7.4.8). Catalysed by guanylate kinase: PsycPRwf_0577.
4. GDP <=> GTP. ATP + GDP <=> ADP + GTP (R00330, EC 2.7.4.6). Catalysed by nucleoside-diphosphate kinase: PsycPRwf_1906.

[Adenine ribonucleotide biosynthesis, IMP => ADP,ATP (module M00049, complete in this genome)]
1. IMP => N6-(1,2-Dicarboxyethyl)-AMP. GTP + IMP + L-Aspartate <=> GDP + Orthophosphate + N6-(1,2-Dicarboxyethyl)-AMP (R01135, EC 6.3.4.4). Catalysed by adenylosuccinate synthase: PsycPRwf_1810.
2. N6-(1,2-Dicarboxyethyl)-AMP => AMP. N6-(1,2-Dicarboxyethyl)-AMP <=> Fumarate + AMP (R01083, EC 4.3.2.2). Catalysed by adenylosuccinate lyase: PsycPRwf_0960.
3. AMP <=> ADP. ATP + AMP <=> 2 ADP (R00127, EC 2.7.4.3). Catalysed by adenylate kinase: PsycPRwf_0806.
4. ADP <=> ATP. ATP + NDP <=> ADP + Nucleoside triphosphate (R00331, EC 2.7.4.6). Catalysed by nucleoside-diphosphate kinase: PsycPRwf_1906.

[Deoxyribonucleotide biosynthesis, ADP/GDP/CDP/UDP => dATP/dGTP/dCTP/dUTP (module M00053, complete in this genome)]
1. ADP => dADP. dADP + Thioredoxin disulfide + H2O <=> Thioredoxin + ADP (R02017, EC 1.17.4.1). Catalysed by ribonucleoside-diphosphate reductase alpha chain: PsycPRwf_1577; ribonucleoside-diphosphate reductase beta chain: PsycPRwf_1578.
2. dADP <=> dATP. ATP + dADP <=> ADP + dATP (R01137, EC 2.7.4.6). Catalysed by nucleoside-diphosphate kinase: PsycPRwf_1906.
3. New starting compound: GDP => dGDP. dGDP + Thioredoxin disulfide + H2O <=> GDP + Thioredoxin (R02019, EC 1.17.4.1). Catalysed by ribonucleoside-diphosphate reductase alpha chain: PsycPRwf_1577; ribonucleoside-diphosphate reductase beta chain: PsycPRwf_1578.
4. dGDP <=> dGTP. ATP + dGDP <=> ADP + dGTP (R01857, EC 2.7.4.6). Catalysed by nucleoside-diphosphate kinase: PsycPRwf_1906.
5. New starting compound: CDP => dCDP. dCDP + Thioredoxin disulfide + H2O <=> Thioredoxin + CDP (R02024, EC 1.17.4.1). Catalysed by ribonucleoside-diphosphate reductase alpha chain: PsycPRwf_1577; ribonucleoside-diphosphate reductase beta chain: PsycPRwf_1578.
6. dCDP => dCTP. ATP + dCDP <=> ADP + dCTP (R02326, EC 2.7.4.6). Catalysed by nucleoside-diphosphate kinase: PsycPRwf_1906.
7. New starting compound: UDP => dUDP. dUDP + Thioredoxin disulfide + H2O <=> Thioredoxin + UDP (R02018, EC 1.17.4.1). Catalysed by ribonucleoside-diphosphate reductase alpha chain: PsycPRwf_1577; ribonucleoside-diphosphate reductase beta chain: PsycPRwf_1578.
8. dUDP => dUTP. ATP + dUDP <=> ADP + dUTP (R02331, EC 2.7.4.6). Catalysed by nucleoside-diphosphate kinase: PsycPRwf_1906.

[Guanine ribonucleotide degradation, GMP => Urate (module M00959, partly present)]
1. GMP => Guanosine. GMP + H2O <=> Guanosine + Orthophosphate (R01227, EC 3.1.3.5). Catalysed by 5'-nucleotidase: PsycPRwf_2135.
2. Guanosine <=> Guanine. Guanosine + Orthophosphate <=> Guanine + alpha-D-Ribose 1-phosphate (R02147, EC 2.4.2.1). Catalysed by purine-nucleoside/S-methyl-5'-thioadenosine phosphorylase / adenosine deaminase: PsycPRwf_1571; purine/pyrimidine-nucleoside phosphorylase: PsycPRwf_0146, PsycPRwf_0861.
3. Guanine => Xanthine. Reaction R01676. No gene is listed for this step.
4. Xanthine => Urate. Reaction R02103 (PsycPRwf_1009, PsycPRwf_1008, PsycPRwf_1007), as in step 7 of module M00958.

[Further reactions]
  D-Ribose 5-phosphate => 5-Phospho-alpha-D-ribose 1-diphosphate. ATP + D-Ribose 5-phosphate <=> AMP + 5-Phospho-alpha-D-ribose 1-diphosphate (R01049, EC 2.7.6.1). Catalysed by ribose-phosphate pyrophosphokinase: PsycPRwf_2105.
  1-(5'-Phosphoribosyl)-5-amino-4-imidazolecarboxamide <=> 5-Amino-4-imidazolecarboxyamide. 1-(5'-Phosphoribosyl)-5-amino-4-imidazolecarboxamide + Diphosphate <=> 5-Amino-4-imidazolecarboxyamide + 5-Phospho-alpha-D-ribose 1-diphosphate (R04378, EC 2.4.2.7). Catalysed by adenine phosphoribosyltransferase: PsycPRwf_1252.
  Hypoxanthine => IMP. IMP + Diphosphate <=> Hypoxanthine + 5-Phospho-alpha-D-ribose 1-diphosphate (R01132, EC 2.4.2.8). Catalysed by hypoxanthine phosphoribosyltransferase: PsycPRwf_1210.
  dAMP <=> dADP. ATP + dAMP <=> ADP + dADP (R01547, EC 2.7.4.3). Catalysed by adenylate kinase: PsycPRwf_0806.
  dAMP <=> Deoxyadenosine. dAMP + H2O <=> Deoxyadenosine + Orthophosphate (R02088, EC 3.1.3.5). Catalysed by 5'-nucleotidase: PsycPRwf_2135.
  AMP <=> Adenine. AMP + Diphosphate <=> Adenine + 5-Phospho-alpha-D-ribose 1-diphosphate (R00190, EC 2.4.2.7). Catalysed by adenine phosphoribosyltransferase: PsycPRwf_1252.
  Adenosine <=> Adenine. Adenosine + Orthophosphate <=> Adenine + alpha-D-Ribose 1-phosphate (R01561, EC 2.4.2.1). Catalysed by purine-nucleoside/S-methyl-5'-thioadenosine phosphorylase / adenosine deaminase: PsycPRwf_1571; purine/pyrimidine-nucleoside phosphorylase: PsycPRwf_0146, PsycPRwf_0861.
  Xanthine => Xanthosine 5'-phosphate. Xanthosine 5'-phosphate + Diphosphate <=> Xanthine + 5-Phospho-alpha-D-ribose 1-diphosphate (R02142, EC 2.4.2.8). Catalysed by hypoxanthine phosphoribosyltransferase: PsycPRwf_1210.
  Xanthosine 5'-phosphate => Xanthosine. Xanthosine 5'-phosphate + H2O <=> Xanthosine + Orthophosphate (R02719, EC 3.1.3.5). Catalysed by 5'-nucleotidase: PsycPRwf_2135.
  Xanthosine <=> Xanthine. Xanthosine + Orthophosphate <=> Xanthine + alpha-D-Ribose 1-phosphate (R02297, EC 2.4.2.1). Catalysed by purine/pyrimidine-nucleoside phosphorylase: PsycPRwf_0146, PsycPRwf_0861.
  P1,P4-Bis(5'-adenosyl)tetraphosphate => ADP. P1,P4-Bis(5'-adenosyl)tetraphosphate + H2O <=> 2 ADP (R00125, EC 3.6.1.41). Catalysed by bis(5'-nucleosyl)-tetraphosphatase (symmetrical): PsycPRwf_0908.
  ATP => AMP. ATP + H2O <=> AMP + Diphosphate (R00087, EC 3.6.1.9). Catalysed by nucleoside triphosphate diphosphatase: PsycPRwf_0276.
  3',5'-Cyclic AMP => AMP. 3',5'-Cyclic AMP + H2O <=> AMP (R00191, EC 3.1.4.53). Catalysed by 3',5'-cyclic-AMP phosphodiesterase: PsycPRwf_0181.
  Guanine => GMP. GMP + Diphosphate <=> Guanine + 5-Phospho-alpha-D-ribose 1-diphosphate (R01229, EC 2.4.2.8). Catalysed by hypoxanthine phosphoribosyltransferase: PsycPRwf_1210.
  dGTP => dGMP. dGTP + H2O <=> dGMP + Diphosphate (R01855, EC 3.6.1.-). Catalysed by XTP/dITP diphosphohydrolase: PsycPRwf_0308.
  dGMP <=> Deoxyguanosine. dGMP + H2O <=> Deoxyguanosine + Orthophosphate (R01968, EC 3.1.3.5). Catalysed by 5'-nucleotidase: PsycPRwf_2135.
  dGMP <=> dGDP. ATP + dGMP <=> ADP + dGDP (R02090, EC 2.7.4.8). Catalysed by guanylate kinase: PsycPRwf_0577.
  N6-Succino-2-amino-2'-deoxyadenylate => dZMP. N6-Succino-2-amino-2'-deoxyadenylate <=> dZMP + Fumarate (R12851, EC 4.3.2.2). Catalysed by adenylosuccinate lyase: PsycPRwf_0960.
  dZMP => dZDP. dZMP + ATP <=> dZDP + ADP (R12852, EC 2.7.4.8). Catalysed by guanylate kinase: PsycPRwf_0577.
  dZDP => dZTP. dZDP + ATP <=> dZTP + ADP (R12853, EC 2.7.4.6). Catalysed by nucleoside-diphosphate kinase: PsycPRwf_1906.
  dGTP => Deoxyguanosine. dGTP + H2O <=> Deoxyguanosine + Triphosphate (R01856, EC 3.1.5.1). Catalysed by dGTPase: PsycPRwf_1911.
  GTP => GMP. GTP + H2O <=> GMP + Diphosphate (R00426, EC 3.6.1.9). Catalysed by nucleoside triphosphate diphosphatase: PsycPRwf_0276.
  GTP => Guanosine 3'-diphosphate 5'-triphosphate. ATP + GTP <=> AMP + Guanosine 3'-diphosphate 5'-triphosphate (R00429, EC 2.7.6.5). Catalysed by GTP pyrophosphokinase: PsycPRwf_0383; GTP diphosphokinase / guanosine-3',5'-bis(diphosphate) 3'-diphosphatase: PsycPRwf_0575.
  Guanosine 3'-diphosphate 5'-triphosphate <=> Guanosine 3',5'-bis(diphosphate). Guanosine 3'-diphosphate 5'-triphosphate + H2O <=> Guanosine 3',5'-bis(diphosphate) + Orthophosphate (R03409, EC 3.6.1.11, 3.6.1.40). Catalysed by exopolyphosphatase / guanosine-5'-triphosphate,3'-diphosphate pyrophosphatase: PsycPRwf_0331.
  Guanosine 3',5'-bis(diphosphate) <=> GDP. Guanosine 3',5'-bis(diphosphate) + H2O <=> GDP + Diphosphate (R00336, EC 3.1.7.2). Catalysed by GTP diphosphokinase / guanosine-3',5'-bis(diphosphate) 3'-diphosphatase: PsycPRwf_0575.
  IDP <=> ITP. ATP + IDP <=> ADP + ITP (R00722, EC 2.7.4.6). Catalysed by nucleoside-diphosphate kinase: PsycPRwf_1906.
  ITP => IMP. ITP + H2O <=> IMP + Diphosphate (R00720, EC 3.6.1.66). Catalysed by XTP/dITP diphosphohydrolase: PsycPRwf_0308; nucleoside triphosphate diphosphatase: PsycPRwf_0276.
  alpha-D-Ribose 1-phosphate <=> D-Ribose 5-phosphate (R01057, EC 5.4.2.2). Catalysed by phosphomannomutase / phosphoglucomutase: PsycPRwf_1827.
  XTP => Xanthosine 5'-phosphate. XTP + H2O <=> Xanthosine 5'-phosphate + Diphosphate (R02720, EC 3.6.1.66). Catalysed by XTP/dITP diphosphohydrolase: PsycPRwf_0308.
  dIDP <=> dITP. ATP + dIDP <=> ADP + dITP (R03530, EC 2.7.4.6). Catalysed by nucleoside-diphosphate kinase: PsycPRwf_1906.
  dITP => 2'-Deoxyinosine 5'-phosphate. dITP + H2O <=> 2'-Deoxyinosine 5'-phosphate + Diphosphate (R03531, EC 3.6.1.66). Catalysed by XTP/dITP diphosphohydrolase: PsycPRwf_0308.
  Sulfate => Adenylyl sulfate. ATP + Sulfate <=> Diphosphate + Adenylyl sulfate (R00529, EC 2.7.7.4). Catalysed by sulfate adenylyltransferase: PsycPRwf_1111.

[Modules complete in this genome]
  De novo purine biosynthesis, PRPP + glutamine => IMP (M00048)
  Adenine ribonucleotide biosynthesis, IMP => ADP,ATP (M00049)
  Guanine ribonucleotide biosynthesis, IMP => GDP,GTP (M00050)
  Deoxyribonucleotide biosynthesis, ADP/GDP/CDP/UDP => dATP/dGTP/dCTP/dUTP (M00053)
  PRPP biosynthesis, ribose-5P => PRPP (M00005)
  Adenine ribonucleotide degradation, AMP => Urate (M00958)
